KBase model GCF_000014785.1: Biotin metabolism
Organism: Alkalilimnicola ehrlichii MLHE-1
3 reactions and 3 genes.
The model file names no subsystems; reactions are grouped by the subsystem or pathway that their identifiers have in BiGG, VMH, KEGG or MetaCyc, so a group may be only a fragment of its pathway.

- L-Alanine + H+ + Pimeloyl-CoA → CoA + CO2 + 8-Amino-7-oxononanoate in the cytosol. 6-Carboxyhexanoyl-CoA:L-alanine C-carboxyhexanoyltransferase (decarboxylating) (EC 2.3.1.47), encoded by MLG_RS12310.
- S-Adenosyl-L-methionine + 8-Amino-7-oxononanoate ⇌ 7-8-Diaminononanoate + S-Adenosyl-4-methylthio-2-oxobutanoate in the cytosol. S-Adenosyl-L-methionine:8-amino-7-oxononanoate aminotransferase (EC 2.6.1.62), encoded by MLG_RS01840.
- ATP + CO2 + 7-8-Diaminononanoate → ADP + Phosphate + 3 H+ + Dethiobiotin in the cytosol. 7,8-Diaminononanoate:carbon-dioxide cyclo-ligase (EC 6.3.3.3), encoded by MLG_RS01465.